2-carboxy-1,4-naphthoquinol biosynthesis in Opitutus sp. GAS368
Subsystem of Opitutus_sp_GAS368 (AuReMe/HoloInteract), a genome-scale metabolic model of Opitutus sp. GAS368. It holds 4 reactions and 4 genes.

1. isochorismate synthase (ISOCHORSYN-RXN)
   chorismate <=> isochorismate  (cytosol)
   Genes: BLU29_RS15855

2. 2-succinyl-5-enolpyruvyl-6-hydroxy-3- cyclohexene-1-carboxylic-acid synthase (2.5.1.64-RXN)
   H+ + isochorismate + 2-oxoglutarate => 2-succinyl-5-enolpyruvoyl-6-hydroxy-3-cyclohexene-1-carboxylate + CO2  (cytosol)
   Genes: BLU29_RS15860

3. 1,4-dihydroxy-2-naphthoyl-CoA synthase (NAPHTHOATE-SYN-RXN)
   H+ + 4-(2'-carboxyphenyl)-4-oxobutyryl-CoA => 1,4-dihydroxy-2-naphthoyl-CoA + H2O  (cytosol)
   Genes: BLU29_RS15875

4. o-succinylbenzoate synthase (O-SUCCINYLBENZOATE-COA-SYN-RXN)
   (1R,6R)-6-hydroxy-2-succinylcyclohexa-2,4-diene-1-carboxylate => 2-succinylbenzoate + H2O  (cytosol)
   Genes: BLU29_RS14425

Genes: BLU29_RS15860, BLU29_RS15855, BLU29_RS15875, BLU29_RS14425